Fatty acid biosynthesis in an organism or community that the file does not name
Subsystem of Lactococcus_2 (cgj-tang/MAMBO_MCMC_run), a genome-scale metabolic model of an organism or community that the file does not name. It holds 30 reactions and 8 genes.
The model file names no subsystems; reactions are grouped by the subsystem or pathway that their identifiers have in BiGG, VMH, KEGG or MetaCyc, so a group may be only a fragment of its pathway.

1. (3R)-3-Hydroxybutanoyl-[acyl-carrier-protein] hydro-lyase, EC 2.3.1.85, 2.3.1.86, 4.2.1.58
   D-3-Hydroxyhexanoyl-[acp] <-> H2O + (2E)-Hexenoyl-[acp]  (cytosol_0)
   Genes: (kb|g.613.peg.1788) or (kb|g.613.peg.2326)

2. Hexanoyl-[acyl-carrier protein]:malonyl-CoA, EC 1.3.1.9, 2.3.1.86
   NADH + H+ + (2E)-Hexenoyl-[acp] -> NAD + Hexanoyl-ACP  (cytosol_0)
   Genes: kb|g.613.peg.1207

3. hexanoyl-[acyl-carrier protein]:malonyl-[acyl-carrier-protein], EC 2.3.1.179, 2.3.1.180, 2.3.1.41
   H+ + Hexanoyl-ACP + Malonyl-acyl-carrierprotein- -> CO2 + 3-oxooctanoyl-acp + ACP  (cytosol_0)
   Genes: (kb|g.613.peg.2090) and (kb|g.613.peg.2215)

4. (3R)-3-Hydroxyoctanoyl-[acyl-carrier-protein]:NADP+ oxidoreductase, EC 1.1.1.100, 2.3.1.85, 2.3.1.86
   NADP + (R)-3-Hydroxyoctanoyl-[acyl-carrier protein] <-> NADPH + H+ + 3-oxooctanoyl-acp  (cytosol_0)
   Genes: kb|g.613.peg.2237

5. acetyl-CoA:[acyl-carrier-protein] S-acetyltransferase, EC 2.3.1.179, 2.3.1.180, 2.3.1.38
   Acetyl-CoA + ACP <-> CoA + Acetyl-ACP  (cytosol_0)
   Genes: (kb|g.613.peg.2090) and (kb|g.613.peg.2215)

6. Acyl-[acyl-carrier-protein]:malonyl-[acyl-carrier-protein], EC 2.3.1.179, 2.3.1.180, 2.3.1.41
   H+ + Malonyl-acyl-carrierprotein- + Acetyl-ACP <-> CO2 + Acetoacetyl-ACP + ACP  (cytosol_0)
   Genes: (kb|g.613.peg.2090) and (kb|g.613.peg.2215)

7. (3R)-3-Hydroxybutanoyl-[acyl-carrier protein]:NADP+ oxidoreductase, EC 1.1.1.100, 2.3.1.85, 2.3.1.86
   NADP + (R)-3-Hydroxybutanoyl-[acyl-carrier protein] <-> NADPH + H+ + Acetoacetyl-ACP  (cytosol_0)
   Genes: kb|g.613.peg.2237

8. (3R)-3-Hydroxypalmitoyl-[acyl-carrier-protein] hydro-lyase, EC 2.3.1.85, 2.3.1.86, 4.2.1.59
   HMA <-> H2O + (2E)-Tetradecenoyl-[acp]  (cytosol_0)
   Genes: (kb|g.613.peg.1788) or (kb|g.613.peg.2326)

9. Tetradecanoyl-[acyl-carrier protein]:malonyl-CoA, EC 1.3.1.9, 2.3.1.86
   NADH + H+ + (2E)-Tetradecenoyl-[acp] -> NAD + Myristoyl-ACP  (cytosol_0)
   Genes: kb|g.613.peg.1207

10. Tetradecanoyl-[acyl-carrier protein]:malonyl-[acyl-carrier-protein], EC 2.3.1.179, 2.3.1.180, 2.3.1.41
   H+ + Myristoyl-ACP + Malonyl-acyl-carrierprotein- -> CO2 + 3-oxohexadecanoyl-acp + ACP  (cytosol_0)
   Genes: (kb|g.613.peg.2090) and (kb|g.613.peg.2215)

11. (3R)-3-Hydroxypalmitoyl-[acyl-carrier-protein]:NADP+ oxidoreductase, EC 1.1.1.100, 2.3.1.85, 2.3.1.86
   NADP + R-3-hydroxypalmitoyl-acyl-carrierprotein- <-> NADPH + H+ + 3-oxohexadecanoyl-acp  (cytosol_0)
   Genes: kb|g.613.peg.2237

12. (3R)-3-Hydroxybutanoyl-[acyl-carrier-protein] hydro-lyase, EC 2.3.1.85, 2.3.1.86, 4.2.1.58
   (R)-3-Hydroxyoctanoyl-[acyl-carrier protein] <-> H2O + (2E)-Octenoyl-[acp]  (cytosol_0)
   Genes: (kb|g.613.peg.1788) or (kb|g.613.peg.2326)

13. Octanoyl-[acyl-carrier protein]:malonyl-CoA, EC 1.3.1.9, 2.3.1.86
   NADH + H+ + (2E)-Octenoyl-[acp] -> NAD + Octanoyl-ACP  (cytosol_0)
   Genes: kb|g.613.peg.1207

14. Octanoyl-[acyl-carrier protein]:malonyl-[acyl-carrier-protein], EC 2.3.1.179, 2.3.1.180, 2.3.1.41
   H+ + Octanoyl-ACP + Malonyl-acyl-carrierprotein- -> CO2 + 3-oxodecanoyl-acp + ACP  (cytosol_0)
   Genes: (kb|g.613.peg.2090) and (kb|g.613.peg.2215)

15. (3R)-3-Hydroxydecanoyl-[acyl-carrier-protein]:NADP+ oxidoreductase, EC 1.1.1.100, 2.3.1.85, 2.3.1.86
   NADP + (R)-3-Hydroxydecanoyl-[acyl-carrier protein] <-> NADPH + H+ + 3-oxodecanoyl-acp  (cytosol_0)
   Genes: kb|g.613.peg.2237

16. (3R)-3-Hydroxytetradecanoyl-[acyl-carrier-protein]:NADP+, EC 1.1.1.100, 2.3.1.85, 2.3.1.86
   NADP + HMA <-> NADPH + H+ + 3-oxotetradecanoyl-acp  (cytosol_0)
   Genes: kb|g.613.peg.2237

17. (3R)-3-Hydroxyhexanoyl-[acyl-carrier-protein]:NADP+ oxidoreductase, EC 1.1.1.100, 2.3.1.85, 2.3.1.86
   NADP + D-3-Hydroxyhexanoyl-[acp] <-> NADPH + H+ + 3-Oxohexanoyl-[acp]  (cytosol_0)
   Genes: kb|g.613.peg.2237

18. (3R)-3-Hydroxybutanoyl-[acyl-carrier-protein] hydro-lyase, EC 4.2.1.58
   (R)-3-Hydroxybutanoyl-[acyl-carrier protein] <-> H2O + But-2-enoyl-[acyl-carrier protein]  (cytosol_0)
   Genes: (kb|g.613.peg.1788) or (kb|g.613.peg.2326)

19. Butyryl-[acyl-carrier protein]:malonyl-CoA, EC 1.3.1.9, 2.3.1.86
   NADH + H+ + But-2-enoyl-[acyl-carrier protein] -> NAD + Butyryl-ACP  (cytosol_0)
   Genes: kb|g.613.peg.1207

20. butyryl-[acyl-carrier protein]:malonyl-[acyl-carrier-protein], EC 2.3.1.179, 2.3.1.180, 2.3.1.41
   H+ + Butyryl-ACP + Malonyl-acyl-carrierprotein- -> CO2 + 3-Oxohexanoyl-[acp] + ACP  (cytosol_0)
   Genes: (kb|g.613.peg.2090) and (kb|g.613.peg.2215)

21. (3R)-3-Hydroxydodecanoyl-[acyl-carrier-protein]:NADP+ oxidoreductase, EC 1.1.1.100, 2.3.1.85, 2.3.1.86
   NADP + D-3-Hydroxydodecanoyl-[acp] <-> NADPH + H+ + 3-oxododecanoyl-acp  (cytosol_0)
   Genes: kb|g.613.peg.2237

22. (3R)-3-Hydroxybutanoyl-[acyl-carrier-protein] hydro-lyase, EC 2.3.1.85, 2.3.1.86, 4.2.1.58
   (R)-3-Hydroxydecanoyl-[acyl-carrier protein] <-> H2O + (2E)-Decenoyl-[acp]  (cytosol_0)
   Genes: (kb|g.613.peg.1788) or (kb|g.613.peg.2326)

23. Decanoyl-[acyl-carrier protein]:malonyl-CoA, EC 1.3.1.9, 2.3.1.86
   NADH + H+ + (2E)-Decenoyl-[acp] -> NAD + Decanoyl-ACP  (cytosol_0)
   Genes: kb|g.613.peg.1207

24. Decanoyl-[acyl-carrier protein]:malonyl-[acyl-carrier-protein], EC 2.3.1.179, 2.3.1.180, 2.3.1.41
   H+ + Decanoyl-ACP + Malonyl-acyl-carrierprotein- -> CO2 + 3-oxododecanoyl-acp + ACP  (cytosol_0)
   Genes: (kb|g.613.peg.2090) and (kb|g.613.peg.2215)

25. Palmitate:CoA ligase (AMP-forming), EC 6.2.1.3
   ATP + CoA + H+ + Palmitate -> PPi + AMP + Palmitoyl-CoA  (cytosol_0)
   Genes: (kb|g.613.peg.1064) or (kb|g.613.peg.2251)

26. (3R)-3-Hydroxypalmitoyl-[acyl-carrier-protein] hydro-lyase, EC 2.3.1.85, 2.3.1.86, 4.2.1.61
   R-3-hydroxypalmitoyl-acyl-carrierprotein- <-> H2O + (2E)-Hexadecenoyl-[acp]  (cytosol_0)
   Genes: (kb|g.613.peg.1788) or (kb|g.613.peg.2326)

27. Hexadecanoyl-[acyl-carrier protein]:malonyl-CoA, EC 1.3.1.9, 2.3.1.86
   NADH + H+ + (2E)-Hexadecenoyl-[acp] -> NAD + hexadecanoyl-acp  (cytosol_0)
   Genes: kb|g.613.peg.1207

28. (3R)-3-Hydroxybutanoyl-[acyl-carrier-protein] hydro-lyase, EC 2.3.1.85, 2.3.1.86, 4.2.1.58
   D-3-Hydroxydodecanoyl-[acp] <-> H2O + (2E)-Dodecenoyl-[acp]  (cytosol_0)
   Genes: (kb|g.613.peg.1788) or (kb|g.613.peg.2326)

29. Dodecanoyl-[acyl-carrier protein]:malonyl-CoA, EC 1.3.1.9, 2.3.1.86
   NADH + H+ + (2E)-Dodecenoyl-[acp] -> NAD + Dodecanoyl-ACP  (cytosol_0)
   Genes: kb|g.613.peg.1207

30. dodecanoyl-[acyl-carrier-protein]:malonyl-[acyl-carrier-protein], EC 2.3.1.179, 2.3.1.180, 2.3.1.41
   H+ + Dodecanoyl-ACP + Malonyl-acyl-carrierprotein- -> CO2 + 3-oxotetradecanoyl-acp + ACP  (cytosol_0)
   Genes: (kb|g.613.peg.2090) and (kb|g.613.peg.2215)

Genes: kb|g.613.peg.1788, kb|g.613.peg.2326, kb|g.613.peg.1207, kb|g.613.peg.2237, kb|g.613.peg.2090, kb|g.613.peg.2215, kb|g.613.peg.1064, kb|g.613.peg.2251